Carotenoid biosynthesis in Acetobacter pasteurianus IFO 3283-12
Subsystem of Path2Models BMID000000141264, a genome-scale metabolic model of Acetobacter pasteurianus IFO 3283-12. It holds 3 reactions and 2 genes.
The model assigns no subsystems; reactions are grouped by the KEGG pathway of their KEGG reaction, so a group may be only a fragment of its pathway. Arrows are two-way because the pipeline did not curate directions.

reaction | equation | compartment | EC | gene rule | PMID
MNXR57020_i: Geranylgeranyl-diphosphate:geranylgeranyl-diphosphate geranylgeranyltransferase | 2 Geranylgeranyl diphosphate <-> diphosphate(3-) + (1R,2R,3R)-prephytoene diphosphate | intracellular | 2.5.1.32, 2.5.1.99 | APA12_01970 or APA12_17430 | -
MNXR15602_i: prephytoene diphosphate:geranylgeranyl-diphosphate geranylgeranyltransferase | diphosphate(3-) + 15-cis-phytoene <-> (1R,2R,3R)-prephytoene diphosphate | intracellular | 2.5.1.32 | APA12_01970 or APA12_17430 | -
MNXR8603_i: prephytoene diphosphate:geranylgeranyl-diphosphate geranylgeranyltransferase | diphosphate(3-) + all-trans-phytoene <-> (1R,2R,3R)-prephytoene diphosphate | intracellular | 2.5.1.32, 2.5.1.99 | APA12_01970 or APA12_17430 | -

Genes: APA12_01970, APA12_17430